Histidine metabolism in an organism or community that the file does not name
Subsystem of model.sbml (mishakula-group/BioEMMA_article), a genome-scale metabolic model of an organism or community that the file does not name. It holds 11 reactions and 12 genes.
The model file names no subsystems; reactions are grouped by the subsystem or pathway that their identifiers have in BiGG, VMH, KEGG or MetaCyc, so a group may be only a fragment of its pathway.

- ATP + PRPP -> PPi + H+ + Phosphoribosyl-ATP in the cytosol. Phosphoribosyladenosine Triphosphate:Pyrophosphate Phosphoribosyltransferase (EC 2.4.2.17), encoded by eco:b2019.
- H2O + Phosphoribosyl-ATP -> PPi + 2 H+ + Phosphoribosyl-AMP in the cytosol. Phosphoribosyl-Atp Pyrophosphatase (EC 3.6.1.31), encoded by eco:b2026 or vff:VITFI_CDS0187.
- H2O + Phosphoribosyl-AMP <-> phosphoribosylformiminoaicar-phosphate in the cytosol. 1-(5-phospho-D-ribosyl)-AMP 1,6-hydrolase (EC 3.5.4.19), encoded by eco:b2026 or vff:VITFI_CDS0187.
- phosphoribosylformiminoaicar-phosphate <-> phosphoribulosylformimino-AICAR-phosphate in the cytosol. 1-(5-Phosphoribosyl)-5-[(5-Phosphoribosylamino)Methylideneamino]Imidazole-4-Carboxamide Ketol-Isomerase (EC 5.3.1.16), encoded by eco:b2024.
- L-Glutamine + phosphoribulosylformimino-AICAR-phosphate -> L-Glutamate + H+ + D-erythro-imidazol-glycerol-phosphate + AICAR in the cytosol. GLUTAMIDOTRANS-RXN (EC 2.4.2.-, 4.1.3.-, 4.3.2.10), encoded by eco:b2025 or rsy:RSUY_05230 or eco:b2023.
- L-Glutamate + imidazole acetol-phosphate <-> 2-Oxoglutarate + L-histidinol-phosphate in the cytosol. 5-Amino-2-oxopentanoate:2-oxoglutarate aminotransferase (EC 2.6.1.9), encoded by eco:b2021.
- H2O + L-histidinol-phosphate -> Phosphate + L-Histidinol in the cytosol. HISTIDPHOS-RXN (EC 3.1.3.15), encoded by agl:PYTT_2132 or eco:b2022.
- NAD + L-Histidinol <-> NADH + H+ + L-Histidinal in the cytosol. Histidinol dehydrogenase (EC 1.1.1.23), encoded by eco:b2020.
- H2O + NAD + L-Histidinal <-> NADH + 2 H+ + L-Histidine in the cytosol. Histidinal dehydrogenase (EC 1.1.1.23), encoded by eco:b2020.
- L-Histidine -> NH3 + Urocanate in the cytosol. L-Histidine Ammonia-Lyase (Urocanate-Forming) (EC 4.3.1.3), encoded by cof:FOZ74_06770.
- D-erythro-imidazol-glycerol-phosphate -> H2O + imidazole acetol-phosphate in the cytosol. D-erythro-1-(Imidazol-4-yl)glycerol 3-phosphate hydro-lyase (EC 4.2.1.19), encoded by eco:b2022.